Path2Models BMID000000141607: Monoterpenoid biosynthesis
Organism: Helicobacter pylori (strain Shi470)
2 reactions.
The model assigns no subsystems; reactions are grouped by the KEGG pathway of their KEGG reaction, so a group may be only a fragment of its pathway. Arrows are two-way because the pipeline did not curate directions.

1. geranyl-diphosphate diphosphate-lyase [(3S)-linalool-forming] (MNXR57240_i), EC 4.2.3.-, 4.2.3.25
   Geranyl diphosphate + H2O <-> diphosphate(3-) + (S)-linalool  (intracellular)

2. geranyl-diphosphate diphosphate-lyase [(3R)-linalool-forming] (MNXR57241_i), EC 4.2.3.26
   Geranyl diphosphate + H2O <-> diphosphate(3-) + (R)-linalool  (intracellular)